fatty acid beta-oxidation II (peroxisome) in Neisseria meningitidis LNP21362
Subsystem of 1386087.3 (emmamglass/Bacterial_Pathogens_GENRE_Database), a genome-scale metabolic model of Neisseria meningitidis LNP21362. It holds 3 reactions and 2 genes.
The model file names no subsystems; reactions are grouped by the subsystem or pathway that their identifiers have in BiGG, VMH, KEGG or MetaCyc, so a group may be only a fragment of its pathway.
The model names genes by KEGG entries, such as sphz:E3D81_05400. These are probably homologs, not this organism's own genes.

- Myristoyl-CoA + O2 -> H2O2 + (2E)-Tetradecenoyl-CoA in the cytosol. Acyl-Coa Oxidase (EC 1.3.3.6), encoded by sphz:E3D81_05400.
- O2 + Palmitoyl-CoA -> H2O2 + (2E)-Hexadecenoyl-CoA in the cytosol. Acyl-Coa Oxidase (EC 1.3.3.6), encoded by sphz:E3D81_05400.
- Hexanoyl-CoA + O2 -> H2O2 + (2E)-Hexenoyl-CoA in the cytosol. Acyl-Coa Oxidase (EC 1.3.3.6), encoded by sphz:E3D81_05400 or fnu:FN1424.

Genes: sphz:E3D81_05400, fnu:FN1424